Cardiolipin Biosynthesis CL(i-12:0/i-12:0/18:0/21:0) (SMP0431084)

Organism: Mus musculus
Category: Metabolite Pathway / Metabolic

Description
Cardiolipin (CL) is an important component of the inner mitochondrial membrane where it constitutes about 20% of the total lipid composition. It is essential for the optimal function of numerous enzymes that are involved in mitochondrial energy metabolism (Wikipedia). Cardiolipin biosynthesis occurs mainly in the mitochondria, but there also exists an alternative synthesis route for CDP-diacylglycerol that takes place in the endoplasmic reticulum. This second route may supplement this pathway. All membrane-localized enzymes are coloured dark green in the image. First, dihydroxyacetone phosphate (or glycerone phosphate) from glycolysis is used by the cytosolic enzyme glycerol-3-phosphate dehydrogenase [NAD(+)] to synthesize sn-glycerol 3-phosphate. Second, the mitochondrial outer membrane enzyme glycerol-3-phosphate acyltransferase esterifies an acyl-group to the sn-1 position of sn-glycerol 3-phosphate to form 1-acyl-sn-glycerol 3-phosphate (lysophosphatidic acid or LPA). Third, the enzyme 1-acyl-sn-glycerol-3-phosphate acyltransferase converts LPA into phosphatidic acid (PA or 1,2-diacyl-sn-glycerol 3-phosphate) by esterifying an acyl-group to the sn-2 position of the glycerol backbone. PA is then transferred to the inner mitochondrial membrane to continue cardiolipin synthesis. Fourth, magnesium-dependent phosphatidate cytidylyltransferase catalyzes the conversion of PA into CDP-diacylglycerol. Fifth, CDP-diacylglycerol--glycerol-3-phosphate 3-phosphatidyltransferase synthesizes phosphatidylglycerophosphate (PGP). Sixth, phosphatidylglycerophosphatase and protein-tyrosine phosphatase dephosphorylates PGP to form phosphatidylglycerol (PG). Last, cardiolipin synthase catalyzes the synthesis of cardiolipin by transferring a phosphatidyl group from a second CDP-diacylglycerol to PG. It requires a divalent metal cation cofactor.

Reactions among these elements
1. Dihydroxyacetone phosphate + NADH => Glycerol 3-phosphate + NAD; enzyme: Glycerol-3-phosphate dehydrogenase [NAD(+)], cytoplasmic (Gpd1)
2. Isododecanoyl-CoA + Glycerol 3-phosphate => Coenzyme A + LysoPA(i-12:0/0:0); enzyme: Glycerol-3-phosphate acyltransferase
3. LysoPA(i-12:0/0:0) + Isododecanoyl-CoA => PA(i-12:0/i-12:0) + Coenzyme A; enzyme: 1-Acyl-sn-glycerol-3-phosphate acyltransferase epsilon
4. Cytidine triphosphate + PA(i-12:0/i-12:0) => Pyrophosphate + CDP-DG(i-12:0/i-12:0); enzyme: Phosphatidate cytidylyltransferase 2
5. CDP-DG(i-12:0/i-12:0) + Glycerol 3-phosphate => PGP(i-12:0/i-12:0) + Cytidine monophosphate; enzyme: CDP-diacylglycerol--glycerol-3-phosphate 3-phosphatidyltransferase, mitochondrial

Proteins
Glycerol-3-phosphate dehydrogenase [NAD(+)], cytoplasmic (Gpd1, P13707); Glycerol-3-phosphate dehydrogenase [NAD(+)], cytoplasmic (Gpd1, Q5DTS5); 1-Acyl-sn-glycerol-3-phosphate acyltransferase epsilon (Agpat5, Q9D1E8); 1-acyl-sn-glycerol-3-phosphate acyltransferase epsilon (Agpat5, Q8CGN6); Phosphatidate cytidylyltransferase 2 (Cds2, Q99L43); Phosphatidate cytidylyltransferase 2 (Cds2, Q6NSU1); CDP-diacylglycerol--glycerol-3-phosphate 3-phosphatidyltransferase, mitochondrial (Pgs1, Q8BHF7); CDP-diacylglycerol--glycerol-3-phosphate 3-phosphatidyltransferase, mitochondrial (Pgs1, Q8R4R7); Phosphatidylglycerophosphatase and protein-tyrosine phosphatase 1 (Ptpmt1, Q66GT5); Phosphatidylglycerophosphatase and protein-tyrosine phosphatase 1 (Ptpmt1, Q9D622); Glycerol-3-phosphate acyltransferase; Cardiolipin synthase

Genes in the diagram
Gpam, Crls1

Metabolites
CDP-DG(i-12:0/i-12:0); Coenzyme A; Cytidine monophosphate; Cytidine triphosphate; Dihydroxyacetone phosphate; Glycerol 3-phosphate; Hydrogen Ion; Isododecanoyl-CoA; LysoPA(i-12:0/0:0); NAD; NADH; PA(i-12:0/i-12:0); PG(16:0/16:0); PGP(i-12:0/i-12:0); Phosphate; Pyrophosphate; Water

References
PMID 3027100, PMID 3755721, PMID 3015943, PMID 1721057, PMID 16682971, PMID 16141072